Styrene degradation - Ralstonia pickettii 12D
KEGG pathway rpf00643
Organism: Ralstonia pickettii 12D (Prokaryotes > Bacteria > Betaproteobacteria > Ralstonia)
The steps and any description are KEGG's general ones. This genome's genes are matched to them by orthology.
Class: Metabolism > Xenobiotics biodegradation and metabolism

[Reactions]
- Homogentisate => 4-Maleylacetoacetate. Homogentisate + Oxygen <=> 4-Maleylacetoacetate (R02519, EC 1.13.11.5). Catalysed by homogentisate 1,2-dioxygenase: Rpic12D_3462.
- 4-Maleylacetoacetate <=> 4-Fumarylacetoacetate (R03181, EC 5.2.1.2). Catalysed by maleylacetoacetate isomerase: Rpic12D_0261.
- 4-Fumarylacetoacetate => Fumarate + Acetoacetate. Acetoacetate + Fumarate <=> 4-Fumarylacetoacetate + H2O (R01364, EC 3.7.1.2). Catalysed by fumarylacetoacetase: Rpic12D_3463; fumarylacetoacetate (FAA) hydrolase: Rpic12D_0162.
- Lactoyl-CoA => (S)-Lactate. Lactoyl-CoA + Acetate <=> (S)-Lactate + Acetyl-CoA (R05508, EC 2.8.3.1). Catalysed by propionate CoA-transferase: Rpic12D_0361.
- Acrylamide => Acrylic acid. Acrylic acid + Ammonia <=> Acrylamide + H2O (R05551, EC 3.5.1.4). Catalysed by amidase: Rpic12D_1453.
- 3-Vinylcatechol => 2-Hydroxy-6-oxoocta-2,4,7-trienoate. 3-Vinylcatechol + Oxygen <=> 2-Hydroxy-6-oxoocta-2,4,7-trienoate (R05404, EC 1.13.11.2). Catalysed by catechol 2,3-dioxygenase: Rpic12D_3548.
- 2-Hydroxy-6-oxoocta-2,4,7-trienoate => Acrylic acid + 2-Hydroxy-2,4-pentadienoate. 2-Hydroxy-6-oxoocta-2,4,7-trienoate + H2O <=> 2-Hydroxy-2,4-pentadienoate + Acrylic acid (R05362, EC 3.7.1.9). Catalysed by 2-hydroxymuconate-semialdehyde hydrolase: Rpic12D_3545.
- 2-Phenylacetamide => Phenylacetic acid. 2-Phenylacetamide + H2O <=> Phenylacetic acid + Ammonia (R02540, EC 3.5.1.4). Catalysed by amidase: Rpic12D_1453.
